Cardiolipin Biosynthesis CL(20:5(5Z,8Z,11Z,14Z,17Z)/20:3(11Z,14Z,17Z)/20:5(5Z,8Z,11Z,14Z,17Z)/18:1(9Z)) (SMP0334086)

Organism: Mus musculus
Category: Metabolite Pathway / Metabolic

Description:
Cardiolipin (CL) is an important component of the inner mitochondrial membrane where it constitutes about 20% of the total lipid composition. It is essential for the optimal function of numerous enzymes that are involved in mitochondrial energy metabolism (Wikipedia). Cardiolipin biosynthesis occurs mainly in the mitochondria, but there also exists an alternative synthesis route for CDP-diacylglycerol that takes place in the endoplasmic reticulum. This second route may supplement this pathway. All membrane-localized enzymes are coloured dark green in the image. First, dihydroxyacetone phosphate (or glycerone phosphate) from glycolysis is used by the cytosolic enzyme glycerol-3-phosphate dehydrogenase [NAD(+)] to synthesize sn-glycerol 3-phosphate. Second, the mitochondrial outer membrane enzyme glycerol-3-phosphate acyltransferase esterifies an acyl-group to the sn-1 position of sn-glycerol 3-phosphate to form 1-acyl-sn-glycerol 3-phosphate (lysophosphatidic acid or LPA). Third, the enzyme 1-acyl-sn-glycerol-3-phosphate acyltransferase converts LPA into phosphatidic acid (PA or 1,2-diacyl-sn-glycerol 3-phosphate) by esterifying an acyl-group to the sn-2 position of the glycerol backbone. PA is then transferred to the inner mitochondrial membrane to continue cardiolipin synthesis. Fourth, magnesium-dependent phosphatidate cytidylyltransferase catalyzes the conversion of PA into CDP-diacylglycerol. Fifth, CDP-diacylglycerol--glycerol-3-phosphate 3-phosphatidyltransferase synthesizes phosphatidylglycerophosphate (PGP). Sixth, phosphatidylglycerophosphatase and protein-tyrosine phosphatase dephosphorylates PGP to form phosphatidylglycerol (PG). Last, cardiolipin synthase catalyzes the synthesis of cardiolipin by transferring a phosphatidyl group from a second CDP-diacylglycerol to PG. It requires a divalent metal cation cofactor.

References:
PMID 3027100, PMID 3755721, PMID 3015943, PMID 1721057, PMID 16682971, PMID 16141072